One subsystem of AGORA2 Staphylococcus aureus M1060, a genome-scale metabolic model of Staphylococcus aureus M1060, version 2.01: 33 reactions and 26 genes.

1. (S)-2-methylbutanoyl-CoA:enzyme N6-(dihydrolipoyl)lysine S-(2-methylbutanoyl)transferase, EC 2.3.1.168
   2-methylbutanoyl-CoA(4-) + dihydrolipoamide <=> S-(2-Methylbutanoyl)-dihydrolipoamide + CoA  (cytosol)
   Genes: I891_RS14975

2. 3-methylbutanoyl-CoA:enzyme N6-(dihydrolipoyl)lysine, EC 2.3.1.168
   dihydrolipoamide + Isovaleryl-CoA <=> S-(2-Methylbutanoyl)-dihydrolipoamide + CoA  (cytosol)
   Genes: I891_RS14975

3. LPAMMBT2, EC 1.2.4.4
   2-Methyl-1-hydroxybutyl-TPP + lipoamide <=> S-(2-Methylbutanoyl)-dihydrolipoamide + Thiamine diphosphate  (cytosol)
   Genes: I891_RS14985 and I891_RS14980

4. Branched-chain alpha-keto acid dehydrogenase, E1 component, beta subunit (EC 1.2.4.4)
   3-methyl-2-oxobutanoate + H+ + Thiamine diphosphate => 2-Methyl-1-hydroxypropyl-TPP + CO2  (cytosol)
   Genes: I891_RS14980 and I891_RS14985

5. LPAMMPT, EC 1.2.4.4
   2-Methyl-1-hydroxypropyl-TPP + lipoamide <=> S-(2-Methylpropanoyl)-dihydrolipoamide + Thiamine diphosphate  (cytosol)
   Genes: I891_RS14980 and I891_RS14985

6. 2-methylpropanoyl-coa[c]:enzyme N6-(dihydrolipoyl)lysine, EC 2.3.1.168
   dihydrolipoamide + isobutyryl-CoA(4-) <=> S-(2-Methylpropanoyl)-dihydrolipoamide + CoA  (cytosol)
   Genes: I891_RS14975

7. 3 methyl 2 oxopentanoate decarboxylase, EC 1.2.4.4
   3-methyl-2-oxopentanoate + H+ + Thiamine diphosphate => 2-Methyl-1-hydroxybutyl-TPP + CO2  (cytosol)
   Genes: I891_RS14985 and I891_RS14980

8. 4-methyl-2-oxopentanoate decarboxylase, EC 1.2.4.4
   4-methyl-2-oxopentanoate + H+ + Thiamine diphosphate => 3-Methyl-1-hydroxybutyl-TPP + CO2  (cytosol)
   Genes: I891_RS14985 and I891_RS14980

9. LPAMMBT, EC 1.2.4.4
   3-Methyl-1-hydroxybutyl-TPP + lipoamide <=> S-(3-Methylbutanoyl)-dihydrolipoamide + Thiamine diphosphate  (cytosol)
   Genes: I891_RS14980 and I891_RS14985

10. (S)-2-Aceto-2-hydroxybutanoate pyruvate-lyase (carboxylating), EC 2.2.1.6
   2-Oxobutanoate + Hydroxy ethyl Thiamin diphosphate <=> (S)-2-Aceto-2-hydroxybutanoate + Thiamine diphosphate  (cytosol)
   Genes: 1303782.3.33_6.peg or 1303782.3.34_7.peg

11. (S)-2-Aceto-2-hydroxybutanoate isomerase, EC 1.1.1.86, 5.4.99.3
   (S)-2-Aceto-2-hydroxybutanoate <=> (R)-3-Hydroxy-3-methyl-2-oxopentanoate  (cytosol)
   Genes: I891_RS04250

12. (R)-2,3-Dihydroxy-3-methylpentanoate:NADP+ oxidoreductase, EC 1.1.1.86
   (R)-2,3-Dihydroxy-3-methylpentanoate + NADP+ <=> (R)-3-Hydroxy-3-methyl-2-oxopentanoate + H+ + NADPH  (cytosol)
   Genes: I891_RS04250

13. ketol-acid reductoisomerase (2-Acetolactate), EC 1.1.1.86
   (S)-2-Aceto-2-hydroxybutanoate + H+ + NADPH <=> (R)-2,3-Dihydroxy-3-methylpentanoate + NADP+  (cytosol)
   Genes: 1303782.3.35.peg

14. Dihydroxy-acid dehydratase (2,3-dihydroxy-3-methylpentanoate), EC 4.2.1.9
   (R)-2,3-Dihydroxy-3-methylpentanoate => 3-methyl-2-oxopentanoate + H2O  (cytosol)
   Genes: 1303782.3.32.peg

15. Isoleucine Transaminase, EC 2.6.1.42
   2-Oxoglutarate + L-isoleucine <=> 3-methyl-2-oxopentanoate + L-glutamate  (cytosol)
   Genes: 1303782.3.1199_18.peg

16. Leucine Transaminase, EC 2.6.1.42, 2.6.1.6, 2.6.1.67
   2-Oxoglutarate + L-leucine <=> 4-methyl-2-oxopentanoate + L-glutamate  (cytosol)
   Genes: 1303782.3.1199_18.peg

17. Valine Transaminase, EC 2.6.1.42, 2.6.1.6
   2-Oxoglutarate + L-valine <=> 3-methyl-2-oxobutanoate + L-glutamate  (cytosol)
   Genes: 1303782.3.1199_18.peg

18. 3-methyl-2-oxobutanoate synthase, EC 2.3.3.13, 4.1.3.12
   3-Carboxy-3-hydroxy-4-methylpentanoate + CoA + H+ <=> 3-methyl-2-oxobutanoate + Acetyl-CoA + H2O  (cytosol)
   Genes: 1303782.3.36.peg

19. pyruvatethiamin diphosphate acetaldehydetransferase, EC 2.2.1.6
   H+ + Pyruvate + Thiamine diphosphate => CO2 + Hydroxy ethyl Thiamin diphosphate  (cytosol)
   Genes: I891_RS08355 or (I891_RS04240 and I891_RS04245) or I891_RS05030 or (I891_RS12615 and I891_RS12620)

20. 2-Acetolactate pyruvate-lyase (carboxylating), EC 2.2.1.6
   (S)-2-Acetolactate + Thiamine diphosphate <=> Hydroxy ethyl Thiamin diphosphate + Pyruvate  (cytosol)
   Genes: 1303782.3.33_6.peg or 1303782.3.34_7.peg

21. Lipoamide synthase, EC 1.2.4.1
   S-Acetyldihydrolipoamide + Thiamine diphosphate => Hydroxy ethyl Thiamin diphosphate + lipoamide  (cytosol)
   Genes: I891_RS12620 and I891_RS12615

22. (S)-2-methylbutanoyl-CoA:oxygen 2,3-oxidoreductase, EC 1.3.8.1
   2 2-methylbutanoyl-CoA(4-) + O2 => 2 2-methylcrotonoyl-CoA(4-) + 2 H2O  (cytosol)
   Genes: I891_RS05395 or I891_RS08290

23. dihydroxy-acid dehydratase (2,3-dihydroxy-3-methylbutanoate), EC 4.2.1.9
   (R)-2,3-Dihydroxy-3-methylbutanoate => 3-methyl-2-oxobutanoate + H2O  (cytosol)
   Genes: 1303782.3.32.peg

24. 3 hydroxyisobutyrate dehydrogenase, EC 1.1.1.31
   3-hydroxy-2-methylpropanoate + NAD+ => 2-methyl-3-oxopropanoate + H+ + NADH  (cytosol)
   Genes: I891_RS08570 or I891_RS05705

25. (2R,3S)-3-methylmalate:NAD+ oxidoreductase
   D-erythro-3-Methylmalate + NAD+ => 2-Oxobutanoate + CO2 + NADH  (cytosol)
   Genes: 1303782.3.37.peg

26. 3-isopropylmalate dehydrogenase (EC 1.1.1.85)
   3-Carboxy-2-hydroxy-4-methylpentanoate + NAD+ <=> 3-Carboxy-4-methyl-2-oxopentanoate + H+ + NADH  (cytosol)
   Genes: 1303782.3.37.peg

27. 2-Oxo-4-methyl-3-carboxypentanoate decarboxylation, EC 1.1.1.85
   3-Carboxy-4-methyl-2-oxopentanoate + H+ => 4-methyl-2-oxopentanoate + CO2  (cytosol)

28. 3-isopropylmalate dehydratase, EC 4.2.1.33
   3-Carboxy-2-hydroxy-4-methylpentanoate <=> 2-Isopropylmaleate + H2O  (cytosol)
   Genes: 1303782.3.38_15.peg or 1303782.3.39_16.peg

29. 2-isopropylmalate hydratase, EC 4.2.1.33
   2-Isopropylmaleate + H2O <=> 3-Carboxy-3-hydroxy-4-methylpentanoate  (cytosol)
   Genes: 1303782.3.38_15.peg or 1303782.3.39_16.peg

30. ketol-acid reductoisomerase (2,3-dihydroxy-3-methylbutanoate), EC 1.1.1.86
   (R)-2,3-Dihydroxy-3-methylbutanoate + NADP+ <=> (S)-2-Acetolactate + H+ + NADPH  (cytosol)
   Genes: 1303782.3.35.peg

31. (S)-2-Acetolactate isomerase, EC 5.4.99.3, 1.1.1.86
   (S)-2-Acetolactate <=> 2-Oxo-3-hydroxyisovalerate  (cytosol)
   Genes: 1303782.3.35.peg

32. ketol-acid reductoisomerase (2,3-dihydroxy-3-methylbutanoate), EC 1.1.1.86
   (R)-2,3-Dihydroxy-3-methylbutanoate + NADP+ <=> 2-Oxo-3-hydroxyisovalerate + H+ + NADPH  (cytosol)
   Genes: 1303782.3.35.peg

33. 2-Methylacetyl-CoA thiolase, EC 2.3.1.16
   2-methylacetoacetyl-CoA(4-) + CoA => Acetyl-CoA + Propanoyl-CoA  (cytosol)
   Genes: I891_RS10190 or I891_RS09165 or I891_RS08565

Genes: I891_RS04250, I891_RS14975, I891_RS14980, I891_RS14985, 1303782.3.36.peg, 1303782.3.33_6.peg, 1303782.3.34_7.peg, I891_RS08355, I891_RS04240, I891_RS04245, I891_RS05030, I891_RS12615, I891_RS12620, I891_RS05395, I891_RS08290, 1303782.3.35.peg, 1303782.3.32.peg, I891_RS08570, I891_RS05705, 1303782.3.1199_18.peg, 1303782.3.37.peg, 1303782.3.38_15.peg, 1303782.3.39_16.peg, I891_RS10190, I891_RS09165, I891_RS08565

Subsystem: Valine, leucine, and isoleucine metabolism